# Microbial metabolism in diverse environments - Acidithiobacillus sulfuriphilus
KEGG pathway asuu01120
Organism: Acidithiobacillus sulfuriphilus (Prokaryotes > Bacteria > other Pseudomonadota > Acidithiobacillus)
Projected from a reference pathway through KEGG orthologs, so not all of it need apply to this organism.
Only part of this genome's gene assignments is listed here.
Class: Pathway map

Pentose phosphate pathway, oxidative phase, glucose-6P => ribulose-5P (module M00006, complete in this genome):
(1) beta-D-Glucose 6-phosphate <=> D-Glucono-1,5-lactone 6-phosphate. beta-D-Glucose 6-phosphate + NADP+ <=> D-Glucono-1,5-lactone 6-phosphate + NADPH + H+ (R02736, EC 1.1.1.363, 1.1.1.49). Catalysed by glucose-6-phosphate 1-dehydrogenase: zwf (EC580_005335). Alternatively: beta-D-Glucose 6-phosphate + NAD+ <=> D-Glucono-1,5-lactone 6-phosphate + NADH + H+ (R10907, EC 1.1.1.363). Catalysed by glucose-6-phosphate 1-dehydrogenase: zwf.
(2) D-Glucono-1,5-lactone 6-phosphate <=> 6-Phospho-D-gluconate. D-Glucono-1,5-lactone 6-phosphate + H2O <=> 6-Phospho-D-gluconate (R02035, EC 3.1.1.31). Catalysed by 6-phosphogluconolactonase: pgl (EC580_010355).
(3) 6-Phospho-D-gluconate <=> D-Ribulose 5-phosphate. 6-Phospho-D-gluconate + NADP+ <=> D-Ribulose 5-phosphate + CO2 + NADPH + H+ (R01528, EC 1.1.1.44). Catalysed by 6-phosphogluconate dehydrogenase: gnd (EC580_005340). Alternatively: 6-Phospho-D-gluconate + NAD+ <=> D-Ribulose 5-phosphate + CO2 + NADH + H+ (R10221, EC 1.1.1.343). Catalysed by 6-phosphogluconate dehydrogenase: gnd.

Pentose phosphate pathway, non-oxidative phase, fructose-6P => ribose-5P (module M00007, complete in this genome):
(1) D-Fructose 6-phosphate + D-Glyceraldehyde 3-phosphate <=> D-Erythrose 4-phosphate + D-Xylulose 5-phosphate (R01067, EC 2.2.1.1). Catalysed by transketolase: tkt (EC580_013230).
(2) D-Erythrose 4-phosphate + D-Fructose 6-phosphate <=> Sedoheptulose 7-phosphate + D-Glyceraldehyde 3-phosphate. Sedoheptulose 7-phosphate + D-Glyceraldehyde 3-phosphate <=> D-Erythrose 4-phosphate + D-Fructose 6-phosphate (R08575, EC 2.2.1.2). Catalysed by transaldolase: tal (EC580_009785).
(3) Sedoheptulose 7-phosphate + D-Glyceraldehyde 3-phosphate <=> D-Ribose 5-phosphate + D-Xylulose 5-phosphate (R01641, EC 2.2.1.1). Catalysed by transketolase: tkt.
(4) D-Xylulose 5-phosphate <=> D-Ribulose 5-phosphate. Reaction R01529.
(5) D-Ribulose 5-phosphate <=> D-Ribose 5-phosphate. D-Ribose 5-phosphate <=> D-Ribulose 5-phosphate (R01056, EC 5.3.1.6). Catalysed by ribose 5-phosphate isomerase A: rpiA (EC580_001855).

Assimilatory nitrate reduction, nitrate => ammonia (module M00531, complete in this genome):
(1) Nitrate <=> Nitrite. Nitrite + Acceptor + H2O <=> Nitrate + Reduced acceptor (R00798, EC 1.7.99.-). Catalysed by nitrate reductase / nitrite oxidoreductase, beta subunit: narH (EC580_012710); nitrate reductase gamma subunit: narI (EC580_012700).
(2) Nitrite <=> Ammonia. Ammonia + 3 NAD+ + 2 H2O <=> Nitrite + 3 NADH + 3 H+ (R00787, EC 1.7.1.4). Catalysed by nitrite reductase [NAD(P)H] large subunit: nirB (EC580_001345). Alternatively: Ammonia + 3 NADP+ + 2 H2O <=> Nitrite + 3 NADPH + 3 H+ (R00789, EC 1.7.1.4). Catalysed by nitrite reductase [NAD(P)H] large subunit: nirB.

Pentose phosphate pathway (Pentose phosphate cycle) (module M00004, partly present):
(1) beta-D-Glucose 6-phosphate <=> D-Glucono-1,5-lactone 6-phosphate. Reaction R02736 (zwf), as in step 1 of module M00006. Alternatively: Reaction R10907 (zwf), as in step 1 of module M00006.
(2) D-Glucono-1,5-lactone 6-phosphate <=> 6-Phospho-D-gluconate. Reaction R02035 (pgl), as in step 2 of module M00006.
(3) 6-Phospho-D-gluconate <=> D-Ribulose 5-phosphate. Reaction R01528 (gnd), as in step 3 of module M00006. Alternatively: Reaction R10221 (gnd), as in step 3 of module M00006.
(4) D-Ribulose 5-phosphate <=> D-Xylulose 5-phosphate. Reaction R01529.
(5) From the product of step 3: D-Ribulose 5-phosphate <=> D-Ribose 5-phosphate. Reaction R01056 (rpiA), as in step 5 of module M00007.
(6) D-Ribose 5-phosphate + D-Xylulose 5-phosphate <=> Sedoheptulose 7-phosphate + D-Glyceraldehyde 3-phosphate. Reaction R01641 (tkt), as in step 3 of module M00007.
(7) Sedoheptulose 7-phosphate + D-Glyceraldehyde 3-phosphate <=> D-Erythrose 4-phosphate + D-Fructose 6-phosphate. Reaction R08575 (tal), as in step 2 of module M00007.
(8) D-Erythrose 4-phosphate + D-Xylulose 5-phosphate <=> D-Fructose 6-phosphate + D-Glyceraldehyde 3-phosphate. Reaction R01067 (tkt), as in step 1 of module M00007.
(9) D-Fructose 6-phosphate <=> alpha-D-Glucose 6-phosphate. alpha-D-Glucose 6-phosphate <=> D-Fructose 6-phosphate (R13199, EC 5.3.1.9). Catalysed by glucose-6-phosphate isomerase: pgi (EC580_013955).
(10) alpha-D-Glucose 6-phosphate <=> beta-D-Glucose 6-phosphate (R02739, EC 5.3.1.9). Catalysed by glucose-6-phosphate isomerase: pgi.

Reductive pentose phosphate cycle (Calvin cycle) (module M00165, partly present):
(1) CO2 + D-Ribulose 1,5-bisphosphate <=> 3-Phospho-D-glycerate. Reaction R00024.
(2) 3-Phospho-D-glycerate <=> 3-Phospho-D-glyceroyl phosphate. Reaction R01512.
(3) 3-Phospho-D-glyceroyl phosphate <=> D-Glyceraldehyde 3-phosphate. D-Glyceraldehyde 3-phosphate + Orthophosphate + NAD+ <=> 3-Phospho-D-glyceroyl phosphate + NADH + H+ (R01061, EC 1.2.1.12). Catalysed by glyceraldehyde 3-phosphate dehydrogenase (phosphorylating): gap (EC580_013225).
(4) D-Glyceraldehyde 3-phosphate <=> Glycerone phosphate (R01015, EC 5.3.1.1). Catalysed by triosephosphate isomerase (TIM): tpiA (EC580_010795).
(5) D-Glyceraldehyde 3-phosphate + Glycerone phosphate <=> D-Fructose 1,6-bisphosphate. Reaction R01068.
(6) D-Fructose 1,6-bisphosphate <=> D-Fructose 6-phosphate. D-Fructose 1,6-bisphosphate + H2O <=> D-Fructose 6-phosphate + Orthophosphate (R00762, EC 3.1.3.11). Catalysed by fructose-1,6-bisphosphatase II: glpX (EC580_013235).
(7) D-Fructose 6-phosphate + D-Glyceraldehyde 3-phosphate <=> D-Erythrose 4-phosphate + D-Xylulose 5-phosphate. Reaction R01067 (tkt), as in step 1 of module M00007.
(8) D-Erythrose 4-phosphate + Glycerone phosphate <=> Sedoheptulose 1,7-bisphosphate. Reaction R01829.
(9) From the product of step 7: D-Erythrose 4-phosphate + D-Fructose 6-phosphate <=> Sedoheptulose 7-phosphate + D-Glyceraldehyde 3-phosphate. Reaction R08575 (tal), as in step 2 of module M00007.
(10) From the product of step 8: Sedoheptulose 1,7-bisphosphate <=> Sedoheptulose 7-phosphate. Reaction R01845.
(11) Sedoheptulose 7-phosphate + D-Glyceraldehyde 3-phosphate <=> D-Ribose 5-phosphate + D-Xylulose 5-phosphate. Reaction R01641 (tkt), as in step 3 of module M00007.
(12) D-Ribose 5-phosphate <=> D-Ribulose 5-phosphate. Reaction R01056 (rpiA), as in step 5 of module M00007.
(13) From the product of step 11: D-Xylulose 5-phosphate <=> D-Ribulose 5-phosphate. Reaction R01529.
(14) D-Ribulose 5-phosphate <=> D-Ribulose 1,5-bisphosphate. Reaction R01523.

Further reactions:
* Acetyl-CoA <=> Malonyl-CoA. ATP + Acetyl-CoA + HCO3- <=> ADP + Orthophosphate + Malonyl-CoA (R00742, EC 6.4.1.2). Catalysed by acetyl-CoA carboxylase, biotin carboxylase subunit: accC (EC580_002100); acetyl-CoA carboxylase carboxyl transferase subunit beta: accD (EC580_007390); acetyl-CoA carboxylase biotin carboxyl carrier protein: accB (EC580_002105).
* Fumarate <=> (S)-Malate. (S)-Malate <=> Fumarate + H2O (R01082, EC 4.2.1.2). Catalysed by fumarate hydratase, class II: fumC (EC580_010195).
* Phosphoenolpyruvate <=> Oxaloacetate. Orthophosphate + Oxaloacetate <=> H2O + Phosphoenolpyruvate + CO2 (R00345, EC 4.1.1.31). Catalysed by phosphoenolpyruvate carboxylase: ppc (EC580_008830).
* Succinate <=> Succinyl-CoA. ATP + Succinate + CoA <=> ADP + Orthophosphate + Succinyl-CoA (R00405, EC 6.2.1.5). Catalysed by succinyl-CoA synthetase alpha subunit: sucD (EC580_009735); succinyl-CoA synthetase beta subunit: sucC (EC580_009745).
* 2-Oxoglutarate <=> Isocitrate. Isocitrate + NADP+ <=> 2-Oxoglutarate + CO2 + NADPH + H+ (R00267, EC 1.1.1.42). Catalysed by isocitrate dehydrogenase: icd (EC580_009750).
* Isocitrate <=> Oxalosuccinate. Isocitrate + NADP+ <=> Oxalosuccinate + NADPH + H+ (R01899, EC 1.1.1.42). Catalysed by isocitrate dehydrogenase: icd.
* Oxalosuccinate <=> 2-Oxoglutarate. Oxalosuccinate <=> 2-Oxoglutarate + CO2 (R00268, EC 1.1.1.42). Catalysed by isocitrate dehydrogenase: icd.
* 2-Oxoglutarate <=> L-Glutamate. L-Glutamate + NADP+ + H2O <=> 2-Oxoglutarate + Ammonia + NADPH + H+ (R00248, EC 1.4.1.13). Catalysed by glutamate synthase (NADPH) large chain: gltB (EC580_008610).
* Glycine <=> L-Serine. 5,10-Methylenetetrahydrofolate + Glycine + H2O <=> Tetrahydrofolate + L-Serine (R00945, EC 2.1.2.1). Catalysed by glycine hydroxymethyltransferase: glyA (EC580_003770).
* 2-Phospho-D-glycerate <=> Phosphoenolpyruvate. 2-Phospho-D-glycerate <=> Phosphoenolpyruvate + H2O (R00658, EC 4.2.1.11). Catalysed by enolase 1/2/3: eno (EC580_005410), eno (EC580_006250).
* Acetate <=> Acetyl-CoA. ATP + Acetate + CoA <=> AMP + Diphosphate + Acetyl-CoA (R00235, EC 6.2.1.1). Catalysed by acetyl-CoA synthetase: acs (EC580_006230).
* 10-Formyltetrahydrofolate <=> 5,10-Methenyltetrahydrofolate. 5,10-Methenyltetrahydrofolate + H2O <=> 10-Formyltetrahydrofolate + H+ (R01655, EC 3.5.4.9). Catalysed by methylenetetrahydrofolate dehydrogenase (NADP+) / methenyltetrahydrofolate cyclohydrolase: folD (EC580_004585), folD (EC580_008860).
* 5,10-Methenyltetrahydrofolate <=> 5,10-Methylenetetrahydrofolate. 5,10-Methylenetetrahydrofolate + NADP+ <=> 5,10-Methenyltetrahydrofolate + NADPH (R01220, EC 1.5.1.5). Catalysed by methylenetetrahydrofolate dehydrogenase (NADP+) / methenyltetrahydrofolate cyclohydrolase: folD.
* 5,10-Methylenetetrahydrofolate <=> 5-Methyltetrahydrofolate. 5-Methyltetrahydrofolate + NAD+ <=> 5,10-Methylenetetrahydrofolate + NADH + H+ (R07168, EC 1.5.1.54). Catalysed by methylenetetrahydrofolate reductase (NADH): metF (EC580_011850).
* Sulfate <=> Adenylyl sulfate. ATP + Sulfate <=> Diphosphate + Adenylyl sulfate (R00529, EC 2.7.7.4). Catalysed by sulfate adenylyltransferase: sat (EC580_006320), sat (EC580_008980).
* Nitrate <=> Nitrite. Nitrate + Hydroquinone <=> Nitrite + Quinone + H2O (R09497, EC 1.7.5.1). Catalysed by nitrate reductase / nitrite oxidoreductase, beta subunit: narH; nitrate reductase gamma subunit: narI.
* Thiosulfate <=> Sulfate. Thiosulfate + 5 H2O + 8 Ferricytochrome c <=> 2 Sulfate + 8 Ferrocytochrome c + 10 H+ (R10151). Catalysed by L-cysteine S-thiosulfotransferase: soxA (EC580_004150); L-cysteine S-thiosulfotransferase: soxX (EC580_004165); S-sulfosulfanyl-L-cysteine sulfohydrolase: soxB (EC580_004140); sulfur-oxidizing protein SoxY: soxY (EC580_004160); sulfur-oxidizing protein SoxZ: soxZ (EC580_004155).
* Acetylene <=> Ethylene. Acetylene + Reduced ferredoxin + 2 H+ + ATP + H2O <=> Ethylene + Oxidized ferredoxin + ADP + Orthophosphate (R05496, EC 1.18.6.1). Catalysed by nitrogenase molybdenum-iron protein alpha chain: nifD (EC580_013805); nitrogenase iron protein NifH: nifH (EC580_013800).
* Pyruvate <=> Acetyl-CoA. Pyruvate + CoA + NAD+ <=> Acetyl-CoA + CO2 + NADH + H+ (R00209, EC 1.2.1.104). Catalysed by pyruvate dehydrogenase E2 component (dihydrolipoyllysine-residue acetyltransferase): EC580_006285.
* L-Glutamate <=> L-Glutamine. 2 L-Glutamate + NADP+ <=> L-Glutamine + 2-Oxoglutarate + NADPH + H+ (R00114, EC 1.4.1.13). Catalysed by glutamate synthase (NADPH) large chain: gltB.
* L-Glutamate <=> L-Glutamyl-tRNA(Glu). tRNA(Glu) + L-Glutamate + ATP <=> L-Glutamyl-tRNA(Glu) + Diphosphate + AMP (R05578, EC 6.1.1.17). Catalysed by glutamyl-tRNA synthetase: gltX (EC580_009625), gltX (EC580_009770).
* L-Glutamyl-tRNA(Glu) <=> (S)-4-Amino-5-oxopentanoate. L-Glutamyl-tRNA(Glu) + NADPH + H+ <=> (S)-4-Amino-5-oxopentanoate + tRNA(Glu) + NADP+ (R04109, EC 1.2.1.70). Catalysed by glutamyl-tRNA reductase: hemA (EC580_010935).
* 5-Aminolevulinate <=> Porphobilinogen. 2 5-Aminolevulinate <=> Porphobilinogen + 2 H2O (R00036, EC 4.2.1.24). Catalysed by porphobilinogen synthase: hemB (EC580_012860).
* Porphobilinogen <=> Hydroxymethylbilane. 4 Porphobilinogen + H2O <=> Hydroxymethylbilane + 4 Ammonia (R00084, EC 2.5.1.61). Catalysed by hydroxymethylbilane synthase: hemC (EC580_012850).
* Uroporphyrinogen III <=> Precorrin 2. 2 S-Adenosyl-L-methionine + Uroporphyrinogen III <=> 2 S-Adenosyl-L-homocysteine + Precorrin 2 (R03194, EC 2.1.1.107). Catalysed by uroporphyrin-III C-methyltransferase: cobA (EC580_001325).
* L-Serine <=> O-Acetyl-L-serine. L-Serine + Acetyl-CoA <=> O-Acetyl-L-serine + CoA (R00586, EC 2.3.1.30). Catalysed by serine O-acetyltransferase: cysE (EC580_004935), cysE (EC580_013505).
* L-Serine <=> 5,10-Methylenetetrahydromethanopterin. L-Serine + 5,6,7,8-Tetrahydromethanopterin <=> 5,10-Methylenetetrahydromethanopterin + Glycine + H2O (R09099, EC 2.1.2.1). Catalysed by glycine hydroxymethyltransferase: glyA.
* 2-Phospho-D-glycerate <=> 3-Phospho-D-glycerate (R01518, EC 5.4.2.12). Catalysed by 2,3-bisphosphoglycerate-independent phosphoglycerate mutase: gpmI (EC580_006305), gpmI (EC580_011890).
* alpha-D-Glucose 6-phosphate <=> beta-D-Fructose 6-phosphate (R02740, EC 5.3.1.9). Catalysed by glucose-6-phosphate isomerase: pgi.
* S-Formylglutathione <=> Formate. S-Formylglutathione + H2O <=> Formate + Glutathione (R00527, EC 3.1.2.12). Catalysed by S-formylglutathione hydrolase: fghA (EC580_003760).
* L-Aspartate 4-semialdehyde <=> (2S,4S)-4-Hydroxy-2,3,4,5-tetrahydrodipicolinate. L-Aspartate 4-semialdehyde + Pyruvate <=> (2S,4S)-4-Hydroxy-2,3,4,5-tetrahydrodipicolinate + H2O (R10147, EC 4.3.3.7). Catalysed by 4-hydroxy-tetrahydrodipicolinate synthase: dapA (EC580_009655).
* Xanthine <=> Urate. Xanthine + NAD+ + H2O <=> Urate + NADH + H+ (R02103, EC 1.17.1.4). Catalysed by xanthine dehydrogenase YagT iron-sulfur-binding subunit: EC580_006595.
* Ammonia <=> L-Glutamine. ATP + L-Glutamate + Ammonia <=> ADP + Orthophosphate + L-Glutamine (R00253, EC 6.3.1.2). Catalysed by glutamine synthetase: EC580_004720.
* Nitrogen <=> Ammonia. 16 ATP + Nitrogen + 8 Reduced ferredoxin + 8 H+ + 16 H2O <=> 16 Orthophosphate + 16 ADP + 8 Oxidized ferredoxin + 2 Ammonia + Hydrogen (R05185, EC 1.18.6.1). Catalysed by nitrogenase molybdenum-iron protein alpha chain: nifD; nitrogenase iron protein NifH: nifH.
* D-Glucose 1-phosphate <=> UDP-glucose. UTP + D-Glucose 1-phosphate <=> Diphosphate + UDP-glucose (R00289, EC 2.7.7.9). Catalysed by UTP--glucose-1-phosphate uridylyltransferase: galU (EC580_010580).
* O-Phospho-L-serine <=> L-Serine. O-Phospho-L-serine + H2O <=> L-Serine + Orthophosphate (R00582, EC 3.1.3.3). Catalysed by phosphoserine phosphatase: serB (EC580_010050).
* Pyridoxamine <=> Pyridoxal. Pyridoxamine + H2O + Oxygen <=> Pyridoxal + Ammonia + Hydrogen peroxide (R01710, EC 1.4.3.5). Catalysed by pyridoxamine 5'-phosphate oxidase: pdxH (EC580_001850).
* Pyridoxine <=> Pyridoxal. Pyridoxine + Oxygen <=> Pyridoxal + Hydrogen peroxide (R01711, EC 1.4.3.5). Catalysed by pyridoxamine 5'-phosphate oxidase: pdxH.
* O-Phospho-L-homoserine <=> L-Threonine. O-Phospho-L-homoserine + H2O <=> L-Threonine + Orthophosphate (R01466, EC 4.2.3.1). Catalysed by threonine synthase: thrC (EC580_012040).
* N-Succinyl-LL-2,6-diaminoheptanedioate <=> LL-2,6-Diaminoheptanedioate. N-Succinyl-LL-2,6-diaminoheptanedioate + H2O <=> Succinate + LL-2,6-Diaminoheptanedioate (R02734, EC 3.5.1.18). Catalysed by succinyl-diaminopimelate desuccinylase: dapE (EC580_006330).
* meso-2,6-Diaminoheptanedioate <=> L-Lysine. meso-2,6-Diaminoheptanedioate <=> L-Lysine + CO2 (R00451, EC 4.1.1.20). Catalysed by diaminopimelate decarboxylase: lysA (EC580_012835).
* O-Phospho-L-serine <=> 3-Phosphonooxypyruvate. O-Phospho-L-serine + 2-Oxoglutarate <=> 3-Phosphonooxypyruvate + L-Glutamate (R04173, EC 2.6.1.52). Catalysed by phosphoserine aminotransferase: serC (EC580_009520).
* 2,3,4,5-Tetrahydrodipicolinate <=> (2S,4S)-4-Hydroxy-2,3,4,5-tetrahydrodipicolinate. 2,3,4,5-Tetrahydrodipicolinate + NAD+ + H2O <=> (2S,4S)-4-Hydroxy-2,3,4,5-tetrahydrodipicolinate + NADH + H+ (R04198, EC 1.17.1.8). Catalysed by 4-hydroxy-tetrahydrodipicolinate reductase: dapB (EC580_010140).
* 2,3,4,5-Tetrahydrodipicolinate <=> (2S,4S)-4-Hydroxy-2,3,4,5-tetrahydrodipicolinate. 2,3,4,5-Tetrahydrodipicolinate + NADP+ + H2O <=> (2S,4S)-4-Hydroxy-2,3,4,5-tetrahydrodipicolinate + NADPH + H+ (R04199, EC 1.17.1.8). Catalysed by 4-hydroxy-tetrahydrodipicolinate reductase: dapB.
* 2,3,4,5-Tetrahydrodipicolinate <=> N-Succinyl-2-L-amino-6-oxoheptanedioate. Succinyl-CoA + 2,3,4,5-Tetrahydrodipicolinate + H2O <=> CoA + N-Succinyl-2-L-amino-6-oxoheptanedioate (R04365, EC 2.3.1.117). Catalysed by 2,3,4,5-tetrahydropyridine-2,6-dicarboxylate N-succinyltransferase: dapD (EC580_006335).
* Urea-1-carboxylate <=> CO2. Urea-1-carboxylate + H2O <=> 2 CO2 + 2 Ammonia (R00005, EC 3.5.1.54). Catalysed by allophanate hydrolase: atzF (EC580_004780).

Modules complete in this genome:
* Pentose phosphate pathway, oxidative phase, glucose-6P => ribulose-5P (M00006)
* Pentose phosphate pathway, non-oxidative phase, fructose-6P => ribose-5P (M00007)
* Assimilatory nitrate reduction, nitrate => ammonia (M00531)
* Sulfur oxidation, SOX system, thiosulfate => sulfate (M00595)
